AGORA2 Streptococcus pneumoniae GA47597: Vitamin B2 metabolism
Organism: Streptococcus pneumoniae GA47597
11 reactions and 9 genes.

1. 3,4-Dihydroxy-2-butanone-4-phosphate synthase (DB4PS), EC 4.1.99.12
   D-ribulose 5-phosphate(2-) => 3,4-dihydroxy-2-butanone 4-phosphate + Formate + H+  (cytosol)
   Genes: 760842.3.146_6.peg

2. riboflavin synthase (RBFSa), EC 2.5.1.9
   4-(1-D-Ribitylamino)-5-aminouracil + 3,4-dihydroxy-2-butanone 4-phosphate => 6,7-Dimethyl-8-(1-D-ribityl)lumazine + 2 H2O + phosphate  (cytosol)
   Genes: 760842.3.145_8.peg

3. riboflavin synthase (RBFSb), EC 2.5.1.9
   2 6,7-Dimethyl-8-(1-D-ribityl)lumazine => 4-(1-D-Ribitylamino)-5-aminouracil + Riboflavin  (cytosol)
   Genes: 760842.3.147_10.peg

4. Riboflavin Kinase (RBFK), EC 2.7.1.26
   ATP + Riboflavin => ADP + FMN + H+  (cytosol)
   Genes: 760842.3.1016_19_17.peg

5. FMN Adenylyltransferase (FMNAT), EC 2.7.7.2
   ATP + FMN + H+ => FAD + Diphosphate  (cytosol)
   Genes: 760842.3.1016_19_17.peg

6. diaminohydroxyphosphoribosylaminopryrimidine deaminase (25drapp) (DHPPDA2), EC 3.5.4.26
   2,5-Diamino-6-(ribosylamino)-4-(3H)-pyrimidinone 5-phosphate + H2O + H+ => 5-Amino-6-(5-phosphoribosylamino)uracil + Ammonium  (cytosol)
   Genes: 760842.3.148_2_5.peg

7. 5-amino-6-(5-phosphoribosylamino)uracil reductase (APRAUR), EC 1.1.1.193
   5-Amino-6-(5-phosphoribosylamino)uracil + H+ + NADPH => 5-Amino-6-(5-phosphoribitylamino)uracil + NADP+  (cytosol)
   Genes: 760842.3.148_2_5.peg

8. Ferroxidase (FERO), EC 1.16.3.1
   4 Fe2+ + 4 H+ + O2 => 4 Fe3+ + 2 H2O  (cytosol)
   Genes: CN37_RS10345

9. GTP cyclohydrolase II (GTPCII), EC 3.5.4.25
   GTP + 3 H2O => 2,5-Diamino-6-hydroxy-4-(5-phosphoribosylamino)-pyrimidine + Formate + 2 H+ + Diphosphate  (cytosol)
   Genes: 760842.3.146_6.peg

10. diaminohydroxyphosphoribosylaminopyrimidine deaminase (DHPPDA), EC 3.5.4.26
   2,5-Diamino-6-hydroxy-4-(5-phosphoribosylamino)-pyrimidine + H2O + H+ => 5-Amino-6-(5-phosphoribosylamino)uracil + Ammonium  (cytosol)
   Genes: CN37_RS03940 and CN37_RS03940

11. GTP diphosphokinase (GTPDPK), EC 2.7.6.5
   ATP + GTP => AMP + Guanosine 3-diphosphate 5-triphosphate + H+  (cytosol)
   Genes: CN37_RS10680 or CN37_RS08030

Genes: 760842.3.148_2_5.peg, 760842.3.146_6.peg, CN37_RS03940, CN37_RS10345, 760842.3.1016_19_17.peg, CN37_RS10680, CN37_RS08030, 760842.3.145_8.peg, 760842.3.147_10.peg